Organism: Rattus norvegicus
Category: Metabolic

Description:
A triglyceride (TG, triacylglycerol, TAG, or triacylglyceride) is an ester derived from glycerol and three fatty acids. Triglycerides are the main constituents of body fat in humans and other animals, as well as vegetable fat. They are also present in the blood to enable the bidirectional transference of adipose fat and blood glucose from the liver, and are a major component of human skin oils (Wikipedia). De novo biosynthesis of triglycerides is also known as the phosphatidic acid pathway, and it is mainly associated with the liver and adipose tissue. All membrane-localized enzymes are coloured dark green in the image. First, dihydroxyacetone phosphate (or glycerone phosphate) from glycolysis is used by the cytosolic enzyme glycerol-3-phosphate dehydrogenase [NAD(+)] to synthesize sn-glycerol 3-phosphate. Second, the mitochondrial outer membrane enzyme glycerol-3-phosphate acyltransferase esterifies an acyl-group to the sn-1 position of sn-glycerol 3-phosphate to form 1-acyl-sn-glycerol 3-phosphate (lysophosphatidic acid or LPA). The next three steps are localized to the endoplasmic reticulum membrane. The enzyme 1-acyl-sn-glycerol-3-phosphate acyltransferase converts LPA into phosphatidic acid (1,2-diacyl-sn-glycerol 3-phosphate) by esterifying an acyl-group to the sn-2 position of the glycerol backbone. Next, magnesium-dependent phosphatidate phosphatase catalyzes the conversion of phosphatidic acid into diacylglycerol. Last, the enzyme diacylglycerol O-acyltransferase synthesizes triacylglycerol from diacylglycerol and a fatty acyl-CoA.

Reactions and transport:
1. NADH + Dihydroxyacetone phosphate + Hydrogen Ion => NAD + Glycerol 3-phosphate; catalysed by Glycerol-3-phosphate dehydrogenase [NAD(+)], cytoplasmic (Gpd1l)
2. Isodocosanoyl-CoA + Glycerol 3-phosphate => Coenzyme A + LPA(i-22:0/0:0); catalysed by Glycerol-3-phosphate acyltransferase 2, mitochondrial (Gpat2)
3. Transport: LPA(i-22:0/0:0) [Mitochondrial Outer Membrane] => LPA(i-22:0/0:0) [Endoplasmic Reticulum Membrane]
4. LPA(i-22:0/0:0) + Palmityl-CoA => Coenzyme A + PA(i-22:0/16:0); catalysed by 1-acylglycerol-3-phosphate O-acyltransferase 1
5. Water + PA(i-22:0/16:0) => DG(i-22:0/16:0/0:0) + Phosphate; catalysed by Lipin 2
6. DG(i-22:0/16:0/0:0) + Anteisopentadecanoyl-CoA => Coenzyme A + TG(i-22:0/16:0/a-15:0); catalysed by Diacylglycerol O-acyltransferase (Dgat1)

Linked pathways:
Glycolysis via Dihydroxyacetone phosphate

Proteins:
Glycerol-3-phosphate dehydrogenase [NAD(+)] (Gpd1l, D3ZAP9); Glycerol-3-phosphate acyltransferase 2, mitochondrial (Gpat2, D3ZI76); 1-acylglycerol-3-phosphate O-acyltransferase 1; Lipin 2; Diacylglycerol O-acyltransferase 1 (Dgat1, Q9ERM3)

Metabolites:
Anteisopentadecanoyl-CoA; Coenzyme A; DG(i-22:0/16:0/0:0); Dihydroxyacetone phosphate; Glycerol 3-phosphate; Hydrogen Ion; Isodocosanoyl-CoA; LPA(i-22:0/0:0); NAD; NADH; PA(i-22:0/16:0); Palmityl-CoA; Phosphate; TG(i-22:0/16:0/a-15:0); Water

Pathway: De Novo Triacylglycerol Biosynthesis TG(i-22:0/16:0/a-15:0) (SMP0107850, PW108891)